Automatically generated model for Zebrafish-Full-wt - Zebrafish-Full-wt (SimonLammmm/ad-pd-retinoid): Valine, leucine, and isoleucine metabolism
Organism: an organism or community that the file does not name
20 reactions.
The model file names no subsystems; reactions are grouped by the subsystem or pathway that their identifiers have in BiGG, VMH, KEGG or MetaCyc, so a group may be only a fragment of its pathway.

1. Propanoyl-CoA:carbon-dioxide ligase (ADP-forming) [mitochondria] (PPCOACm), EC 6.4.1.3
   ATP + Propanoyl-CoA + Bicarbonate => ADP + Phosphate + (S)-Methylmalonyl-CoA  (mitochondrial matrix)
   KEGG R01859

2. Methylmalonyl-CoA epimerase [mitochondria] (MMEm), EC 5.1.99.1
   (R)-Methylmalonyl-CoA <=> (S)-Methylmalonyl-CoA  (mitochondrial matrix)
   KEGG R02765

3. 2-methylpropanoyl-CoA:(acceptor) 2,3-oxidoreductase [mitochondria] (ACOAD9m), EC 1.3.99.3, 1.3.8.1
   FAD + Isobutyryl-CoA => FADH2 + 2-Methylprop-2-enoyl-CoA  (mitochondrial matrix)
   KEGG R02661

4. (S)-3-Hydroxyisobutyryl-CoA hydro-lyase [mitochondria] (ECOAH12m), EC 4.2.1.17
   H2O + 2-Methylprop-2-enoyl-CoA => (S)-3-Hydroxyisobutyryl-CoA  (mitochondrial matrix)
   KEGG R04224

5. (S)-3-Hydroxyisobutyryl-CoA hydrolase [mitochondria] (3HBCOAHLm), EC 3.1.2.4
   H2O + (S)-3-Hydroxyisobutyryl-CoA => CoA + (S)-3-Hydroxyisobutyrate  (mitochondrial matrix)
   KEGG R05064

6. 3-Oxopropanoate:NAD+ oxidoreductase (decarboxylating, CoA-acetylating) [mitochondria] (MMTSADm), EC 1.2.1.18
   NAD+ + CoA + (S)-Methylmalonate semialdehyde => NADH + H+ + (R)-Methylmalonyl-CoA  (mitochondrial matrix)
   KEGG R03381

7. (R)-Methylmalonyl-CoA CoA-carbonylmutase [mitochondria] (MMMm), EC 5.4.99.2
   (R)-Methylmalonyl-CoA <=> Succinyl-CoA  (mitochondrial matrix)
   KEGG R00833

8. succinyl-CoA:acetoacetate CoA-transferase [mitochondria] (OCOAT1m), EC 2.8.3.5
   Succinyl-CoA + Acetoacetate <=> Succinate + Acetoacetyl-CoA  (mitochondrial matrix)
   KEGG R00410

9. 3-Methylbutanoyl-CoA:(acceptor) 2,3-oxidoreductase [mitochondria] (ACOAD8m), EC 1.3.99.10, 1.3.99.3
   FAD + Isovaleryl-CoA => FADH2 + 3-Methylbut-2-enoyl-CoA  (mitochondrial matrix)
   KEGG R04095

10. 3-Methylcrotonoyl-CoA:carbon-dioxide ligase (ADP-forming) [mitochondrial inner membrane] (MCCCrm), EC 6.4.1.4
   ATP + Bicarbonate + 3-Methylbut-2-enoyl-CoA => ADP + Phosphate + 3-Methylglutaconyl-CoA  (mitochondrial matrix)
   KEGG R04138

11. isopentenyl-diphosphate D-isomerase [cytosol] (THRD_L), EC 4.3.1.19
   L-Threonine => Ammonia + 2-Oxobutanoate  (cytoplasm)
   KEGG R00996

12. 2-oxoisovalerate dehydrogenase (acylating; 3-methyl-2-oxopentanoate), mitochondrial (OIVD3m), EC 1.2.1, 1.2.1.25
   NAD+ + CoA + (S)-3-Methyl-2-oxopentanoate => NADH + CO2 + 2-Methylbutanoyl-CoA  (mitochondrial matrix)

13. (S)-2-methylbutanoyl-CoA:acceptor 2,3-oxidoreductase [mitochondria] (ACOAD10m), EC 1.3.99.3, 1.3.8.1
   FAD + 2-Methylbutanoyl-CoA => FADH2 + Trans-2-Methylbut-2-enoyl-CoA  (mitochondrial matrix)
   KEGG R03172

14. (2S,3S)-3-Hydroxy-2-methylbutanoyl-CoA hydro-liase [mitochondria] (ECOAH9m), EC 4.2.1.17
   H2O + Trans-2-Methylbut-2-enoyl-CoA => (S)-3-Hydroxy-2-methylbutyryl-CoA  (mitochondrial matrix)
   KEGG R04204

15. (2S,3S)-3-hydroxy-2-methylbutanoyl-CoA:NAD+ oxidoreductase [mitochondria] (HACD9m), EC 1.1.1.35, 1.1.1.178
   NAD+ + (S)-3-Hydroxy-2-methylbutyryl-CoA <=> NADH + H+ + 2-Methyl-3-acetoacetyl-CoA  (mitochondrial matrix)
   KEGG R04203

16. L-Leucine:2-oxoglutarate aminotransferase [cytosol] (LEUTA), EC 2.6.1.42
   2-Oxoglutarate + L-Leucine <=> L-Glutamate + 4-Methyl-2-oxopentanoate  (cytoplasm)
   KEGG R01090

17. L-Valine:2-oxoglutarate aminotransferase [cytosol] (VALTA), EC 2.6.1.42
   2-Oxoglutarate + L-Valine <=> L-Glutamate + 3-Methyl-2-oxobutanoate  (cytoplasm)
   KEGG R01214

18. L-Isoleucine:2-oxoglutarate aminotransferase [cytosol] (ILETA), EC 2.6.1.42
   L-Glutamate + (S)-3-Methyl-2-oxopentanoate <=> 2-Oxoglutarate + L-Isoleucine  (cytoplasm)
   KEGG R02199

19. L-Leucine:2-oxoglutarate aminotransferase [mitochondria] (LEUTAm), EC 2.6.1.42
   2-Oxoglutarate + L-Leucine <=> L-Glutamate + 4-Methyl-2-oxopentanoate  (mitochondrial matrix)
   KEGG R01090

20. L-Isoleucine:2-oxoglutarate aminotransferase [mitochondria] (ILETAm), EC 2.6.1.42
   L-Glutamate + (S)-3-Methyl-2-oxopentanoate <=> 2-Oxoglutarate + L-Isoleucine  (mitochondrial matrix)
   KEGG R02199